A KEGG organism pathway
Organism: Rhizobium etli CFN 42 (Prokaryotes > Bacteria > Alphaproteobacteria > Rhizobium)
Genes are placed on KEGG's reference pathway by orthology. The organism may not use every step.

## Reaction sequence 1 (genes listed for only part of it)
Step 1: L-Glutamate => 4-Aminobutanoate. Reaction R00261. No gene is listed for this step.
Step 2: 4-Aminobutanoate <=> Succinate semialdehyde. 4-Aminobutanoate + 2-Oxoglutarate <=> Succinate semialdehyde + L-Glutamate (R01648, EC 2.6.1.19). Catalysed by 4-aminobutyrate aminotransferase: gabT (RHE_CH00093). Alternatively: 4-Aminobutanoate + Pyruvate <=> Succinate semialdehyde + L-Alanine (R10178, EC 2.6.1.96). Catalysed by 4-aminobutyrate---pyruvate transaminase: RHE_CH02145.
Step 3: Succinate semialdehyde => Succinate. Succinate semialdehyde + NAD+ + H2O <=> Succinate + NADH + H+ (R00713, EC 1.2.1.16). Catalysed by succinate-semialdehyde dehydrogenase / glutarate-semialdehyde dehydrogenase: RHE_CH02147, gabDch (RHE_CH00092), gabDc (RHE_PC00032), gabDf2 (RHE_PF00364), RHE_PD00091, gabDf1 (RHE_PF00340). Alternatively: Succinate semialdehyde + NADP+ + H2O <=> Succinate + NADPH + H+ (R00714, EC 1.2.1.16, 1.2.1.79). Catalysed by succinate-semialdehyde dehydrogenase / glutarate-semialdehyde dehydrogenase: RHE_CH02147, gabDch, gabDc, gabDf2, RHE_PD00091, gabDf1.

## Further reactions
- L-Glutamate <=> Ammonia + 2-Oxoglutarate. L-Glutamate + NAD+ + H2O <=> 2-Oxoglutarate + Ammonia + NADH + H+ (R00243, EC 1.4.1.2). Catalysed by glutamate dehydrogenase: RHE_CH04105.
- L-Glutamate <=> Ammonia + 2-Oxoglutarate. L-Glutamate + NADP+ + H2O <=> 2-Oxoglutarate + Ammonia + NADPH + H+ (R00248, EC 1.4.1.13). Catalysed by glutamate synthase (NADPH) large chain: gltB (RHE_CH03566); glutamate synthase (NADPH) small chain: gltD (RHE_CH03565).
- L-Glutamine + 2-Oxoglutarate => L-Glutamate. 2 L-Glutamate + NADP+ <=> L-Glutamine + 2-Oxoglutarate + NADPH + H+ (R00114, EC 1.4.1.13). Catalysed by glutamate synthase (NADPH) large chain: gltB; glutamate synthase (NADPH) small chain: gltD.
- L-Glutamate => L-Glutamine. ATP + L-Glutamate + Ammonia <=> ADP + Orthophosphate + L-Glutamine (R00253, EC 6.3.1.2). Catalysed by glutamine synthetase: glnII (RHE_CH03104), glnA3 (RHE_CH02886), glnA1 (RHE_CH00706), RHE_CH01315, glnA2 (RHE_CH02102), glnT (RHE_PE00418).
- L-Glutamine => Ammonia + L-Glutamate. L-Glutamine + H2O <=> L-Glutamate + Ammonia (R00256, EC 3.5.1.2, 6.3.5.5). Catalysed by glutaminase: glsA (RHE_CH02311); carbamoyl-phosphate synthase large subunit: carB (RHE_CH02966); carbamoyl-phosphate synthase small subunit: carA (RHE_CH02957); phosphoribosylformylglycinamidine synthase subunit PurQ / glutaminase: purQ (RHE_CH02281).
- L-Glutamine => Carbamoyl phosphate. 2 ATP + L-Glutamine + HCO3- + H2O <=> 2 ADP + Orthophosphate + L-Glutamate + Carbamoyl phosphate (R00575, EC 6.3.5.5). Catalysed by carbamoyl-phosphate synthase large subunit: carB; carbamoyl-phosphate synthase small subunit: carA.
- L-Glutamine => D-Glucosamine 6-phosphate. L-Glutamine + D-Fructose 6-phosphate <=> L-Glutamate + D-Glucosamine 6-phosphate (R00768, EC 2.6.1.16). Catalysed by glutamine---fructose-6-phosphate transaminase (isomerizing): glmS1 (RHE_CH02091), glmS2 (RHE_CH04036).
- L-Glutamine => 5-Phosphoribosylamine. 5-Phosphoribosylamine + Diphosphate + L-Glutamate <=> L-Glutamine + 5-Phospho-alpha-D-ribose 1-diphosphate + H2O (R01072, EC 2.4.2.14). Catalysed by amidophosphoribosyltransferase: purF (RHE_CH01428).
- (S)-1-Pyrroline-5-carboxylate <=> L-Glutamate. (S)-1-Pyrroline-5-carboxylate + NAD+ + 2 H2O <=> L-Glutamate + NADH + H+ (R00707, EC 1.2.1.88). Catalysed by RHH-type transcriptional regulator, proline utilization regulon repressor / proline dehydrogenase / delta 1-pyrroline-5-carboxylate dehydrogenase: putA (RHE_PF00384).
- (S)-1-Pyrroline-5-carboxylate <=> L-Glutamate. (S)-1-Pyrroline-5-carboxylate + NADP+ + 2 H2O <=> L-Glutamate + NADPH + H+ (R00708, EC 1.2.1.88). Catalysed by RHH-type transcriptional regulator, proline utilization regulon repressor / proline dehydrogenase / delta 1-pyrroline-5-carboxylate dehydrogenase: putA.
- Pyruvate => L-Alanine. L-Alanine + NAD+ + H2O <=> Pyruvate + Ammonia + NADH + H+ (R00396, EC 1.4.1.1). Catalysed by alanine dehydrogenase: aldA (RHE_CH01770).
- L-Aspartate <=> Oxaloacetate. L-Aspartate + 2-Oxoglutarate <=> Oxaloacetate + L-Glutamate (R00355, EC 2.6.1.1). Catalysed by aspartate aminotransferase: aatAch (RHE_CH02998), aatAc (RHE_PC00186).
- L-Aspartate => Oxaloacetate. L-Aspartate + H2O + Oxygen <=> Oxaloacetate + Ammonia + Hydrogen peroxide (R00357, EC 1.4.3.16). Catalysed by L-aspartate oxidase: nadB (RHE_PE00440).
- L-Aspartate => Fumarate. L-Aspartate <=> Fumarate + Ammonia (R00490, EC 4.3.1.1). Catalysed by aspartate ammonia-lyase: ansB (RHE_PE00351).
- L-Aspartate <=> D-Aspartate (R00491, EC 5.1.1.13). Catalysed by aspartate racemase: RHE_CH02763.
- L-Aspartate <=> L-Asparagine. ATP + L-Aspartate + L-Glutamine + H2O <=> AMP + Diphosphate + L-Asparagine + L-Glutamate (R00578, EC 6.3.5.4). Catalysed by asparagine synthase (glutamine-hydrolysing): asnB (RHE_CH00758).
- L-Aspartate => N6-(1,2-Dicarboxyethyl)-AMP. GTP + IMP + L-Aspartate <=> GDP + Orthophosphate + N6-(1,2-Dicarboxyethyl)-AMP (R01135, EC 6.3.4.4). Catalysed by adenylosuccinate synthase: purA (RHE_CH03344).
- N6-(1,2-Dicarboxyethyl)-AMP => Fumarate. N6-(1,2-Dicarboxyethyl)-AMP <=> Fumarate + AMP (R01083, EC 4.3.2.2). Catalysed by adenylosuccinate lyase: purB (RHE_CH02273).
- L-Aspartate => N-Carbamoyl-L-aspartate. Carbamoyl phosphate + L-Aspartate <=> Orthophosphate + N-Carbamoyl-L-aspartate (R01397, EC 2.1.3.2). Catalysed by aspartate carbamoyltransferase catalytic subunit: pyrB (RHE_CH01642).
- L-Aspartate => N-(L-Arginino)succinate. ATP + L-Citrulline + L-Aspartate <=> AMP + Diphosphate + N-(L-Arginino)succinate (R01954, EC 6.3.4.5). Catalysed by argininosuccinate synthase: argG2 (RHE_CH03924).
- N-(L-Arginino)succinate => Fumarate. N-(L-Arginino)succinate <=> Fumarate + L-Arginine (R01086, EC 4.3.2.1). Catalysed by argininosuccinate lyase: argH (RHE_CH03796).

This pathway is Alanine, aspartate and glutamate metabolism - Rhizobium etli CFN 42.
KEGG pathway ret00250
Class: Metabolism > Amino acid metabolism
